One subsystem of KBase model GCF_000013005.1, a genome-scale metabolic model of Erythrobacter litoralis HTCC2594: 13 reactions and 10 genes.
The model file names no subsystems; reactions are grouped by the subsystem or pathway that their identifiers have in BiGG, VMH, KEGG or MetaCyc, so a group may be only a fragment of its pathway.

1. (R)-Glycerate:NAD+ oxidoreductase, EC 1.1.1.60
   NAD + Glycerate <-> NADH + H+ + Tartronate semialdehyde  (cytosol)
   Genes: EL2594_RS01610
   KEGG R01745

2. (R)-Glycerate:NADP+ oxidoreductase, EC 1.1.1.60
   NADP + Glycerate <-> NADPH + H+ + Tartronate semialdehyde  (cytosol)
   Genes: EL2594_RS01610
   KEGG R01747

3. isocitrate glyoxylate-lyase (succinate-forming), EC 4.1.3.1
   Isocitrate <-> Succinate + Glyoxalate  (cytosol)
   Genes: EL2594_RS05245
   KEGG R00479

4. Glycolate:NADP+ oxidoreductase, EC 1.1.1.26, 1.1.1.79
   NADP + Glycolate <-> NADPH + Glyoxalate + H+  (cytosol)
   Genes: EL2594_RS06650
   KEGG R00465

5. Glycolate:NAD+ oxidoreductase, EC 1.1.1.26, 1.1.1.29, 1.1.99.14
   NAD + Glycolate <-> NADH + Glyoxalate + H+  (cytosol)
   Genes: EL2594_RS06650
   KEGG R00717

6. aldehyde dehydrogenase (glyoxylate, NAD)
   H2O + NAD + Glyoxalate <-> NADH + 2 H+ + Oxalate  (cytosol)
   Genes: EL2594_RS09105

7. 4-hydroxy-2-oxoglutarate glyoxylate-lyase (pyruvate-forming), EC 4.1.3.16, 4.1.3.42
   4-Hydroxy-2-oxoglutarate <-> Pyruvate + Glyoxalate  (cytosol)
   Genes: EL2594_RS00545
   KEGG R00470

8. (R)-3-Hydroxybutanoyl-CoA:NADP+ oxidoreductase, EC 1.1.1.36
   NADP + (R)-3-Hydroxybutanoyl-CoA <-> NADPH + H+ + Acetoacetyl-CoA  (cytosol)
   Genes: EL2594_RS12080
   KEGG R01977

9. hydrogen-peroxide:hydrogen-peroxide oxidoreductase, EC 1.11.1.21, 1.11.1.6
   2 H2O2 -> 2 H2O + O2  (cytosol)
   Genes: EL2594_RS10330
   KEGG R00009

10. 10-Formyltetrahydrofolate amidohydrolase, EC 3.5.1.10
   H2O + 10-Formyltetrahydrofolate -> Formate + H+ + Tetrahydrofolate  (cytosol)
   Genes: EL2594_RS14320
   KEGG R00944

11. L-Glutamate:ferredoxin oxidoreductase (transaminating), EC 1.4.7.1
   2 L-Glutamate + 2 Oxidizedferredoxin <-> 2-Oxoglutarate + L-Glutamine + 2 H+ + 2 Reducedferredoxin  (cytosol)
   Genes: EL2594_RS12820
   KEGG R00021

12. 2-Phosphoglycolate phosphohydrolase, EC 3.1.3.18
   H2O + 2-Phosphoglycolate -> Phosphate + Glycolate  (cytosol)
   Genes: EL2594_RS08730
   KEGG R01334

13. glycolaldehyde:NAD+ oxidoreductase, EC 1.2.1.21
   H2O + NAD + Glycolaldehyde -> NADH + 2 H+ + Glycolate  (cytosol)
   KEGG R01333

Subsystem: Glyoxylate and dicarboxylate metabolism